Phosphonate and phosphinate metabolism in Latilactobacillus sakei
Subsystem of Lactobacillus sakei strain RI-403 (Tjmoutinho/Lactobacillus), a genome-scale metabolic model of Latilactobacillus sakei. It holds 3 reactions and 3 genes.
The model file names no subsystems; reactions are grouped by the subsystem or pathway that their identifiers have in BiGG, VMH, KEGG or MetaCyc, so a group may be only a fragment of its pathway.

1. CTP:ethanolamine-phosphate cytidylyltransferase (rxn02961_c), EC 2.7.7.14
   CTP + Ciliatine <=> PPi + H+ + CMPciliatine  (cytosol)
   Genes: 1599__SBML_DOT&SBML_DOT__peg_._1132

2. (2-Aminoethyl)phosphonate:pyruvate aminotransferase (rxn02900_c), EC 2.6.1.37
   Pyruvate + Ciliatine <=> L-Alanine + Phosphonoacetaldehyde  (cytosol)
   Genes: 1599__SBML_DOT&SBML_DOT__peg_._684

3. 2-Phosphonoacetaldehyde phosphonohydrolase (rxn00537_c), EC 3.11.1.1
   H2O + Phosphonoacetaldehyde => Phosphate + H+ + Acetaldehyde  (cytosol)
   Genes: 1599__SBML_DOT&SBML_DOT__peg_._685